One subsystem of Lactobacillus acidipiscis DSM 15836 (Tjmoutinho/Lactobacillus), a genome-scale metabolic model of Ligilactobacillus acidipiscis DSM 15836: 102 reactions and 96 genes.
The model file names no subsystems; reactions are grouped by the subsystem or pathway that their identifiers have in BiGG, VMH, KEGG or MetaCyc, so a group may be only a fragment of its pathway.

1. nitrite transport in via proton symport, reversible
   H+ [extracellular] + Nitrite [extracellular] <=> H+ [cytosol] + Nitrite [cytosol]
   Genes: 1423716_._3_._peg_._2132

2. hydrogenase (ubiquinone-8: 2 protons), EC 1.18.99.1
   2 H+ [cytosol] + H2 [cytosol] + Ubiquinone-8 [cytosol] => 2 H+ [extracellular] + Ubiquinol-8 [cytosol]
   Genes: 1423716_._3_._peg_._1262

3. L-methionine R-oxide transport via ABC system
   H2O [cytosol] + ATP [cytosol] + L-methionine R-oxide [extracellular] => ADP [cytosol] + Phosphate [cytosol] + H+ [cytosol] + L-methionine R-oxide [cytosol]
   Genes: (1423716_._3_._peg_._2146 or 1423716_._3_._peg_._2162) and (1423716_._3_._peg_._2147 or 1423716_._3_._peg_._2161)

4. Lead (Pb+2) ABC transporter
   H2O [cytosol] + ATP [cytosol] + Pb [cytosol] => ADP [cytosol] + Phosphate [cytosol] + H+ [cytosol] + Pb [extracellular]
   Genes: 1423716_._3_._peg_._1116 or 1423716_._3_._peg_._1658 or 1423716_._3_._peg_._272

5. glycine transport in/out via proton symport, EC 2.A.3.1.-
   Glycine [extracellular] + H+ [extracellular] <=> Glycine [cytosol] + H+ [cytosol]
   Genes: 1423716_._3_._peg_._2252

6. oligopeptide-transporting ATPase, EC 3.6.3.23, 3.A.1.5.-
   H2O [cytosol] + ATP [cytosol] + L-alanylglycine [extracellular] => ADP [cytosol] + Phosphate [cytosol] + H+ [cytosol] + L-alanylglycine [cytosol]
   Genes: (1423716_._3_._peg_._110 or 1423716_._3_._peg_._1246 or 1423716_._3_._peg_._2289) or (1423716_._3_._peg_._112 or 1423716_._3_._peg_._2291) or (1423716_._3_._peg_._111 or 1423716_._3_._peg_._2288) or (1423716_._3_._peg_._114 or 1423716_._3_._peg_._1975 or 1423716_._3_._peg_._208 or 1423716_._3_._peg_._209 or 1423716_._3_._peg_._2292 or 1423716_._3_._peg_._260 or 1423716_._3_._peg_._494 or 1423716_._3_._peg_._587)

7. Dipeptide transport via ABC system (ala-thr), EC 3.A.1.5.-
   H2O [cytosol] + ATP [cytosol] + ala-L-Thr-L [extracellular] => ADP [cytosol] + Phosphate [cytosol] + H+ [cytosol] + ala-L-Thr-L [cytosol]
   Genes: (1423716_._3_._peg_._110 or 1423716_._3_._peg_._1246 or 1423716_._3_._peg_._2289) or (1423716_._3_._peg_._112 or 1423716_._3_._peg_._2291) or (1423716_._3_._peg_._111 or 1423716_._3_._peg_._2288) or (1423716_._3_._peg_._114 or 1423716_._3_._peg_._1975 or 1423716_._3_._peg_._208 or 1423716_._3_._peg_._209 or 1423716_._3_._peg_._2292 or 1423716_._3_._peg_._260 or 1423716_._3_._peg_._494 or 1423716_._3_._peg_._587)

8. Dipeptide transport via ABC system (ala-glu), EC 3.A.1.5.-
   H2O [cytosol] + ATP [cytosol] + ala-L-glu-L [extracellular] => ADP [cytosol] + Phosphate [cytosol] + H+ [cytosol] + ala-L-glu-L [cytosol]
   Genes: (1423716_._3_._peg_._110 or 1423716_._3_._peg_._1246 or 1423716_._3_._peg_._2289) or (1423716_._3_._peg_._112 or 1423716_._3_._peg_._2291) or (1423716_._3_._peg_._111 or 1423716_._3_._peg_._2288) or (1423716_._3_._peg_._114 or 1423716_._3_._peg_._1975 or 1423716_._3_._peg_._208 or 1423716_._3_._peg_._209 or 1423716_._3_._peg_._2292 or 1423716_._3_._peg_._260 or 1423716_._3_._peg_._494 or 1423716_._3_._peg_._587)

9. salicin transport via PEP:Pyr PTS
   Phosphoenolpyruvate [cytosol] + Salicin [extracellular] <=> Pyruvate [cytosol] + Salicin-6P [cytosol]
   Genes: (1423716_._3_._peg_._1113 or 1423716_._3_._peg_._1114) and (1423716_._3_._peg_._1113 or 1423716_._3_._peg_._1114) and (1423716_._3_._peg_._1113 or 1423716_._3_._peg_._1114) and 1423716_._3_._peg_._408

10. D-glucosamine transport via PEP:Pyr PTS
   Phosphoenolpyruvate [cytosol] + GLUM [extracellular] <=> Pyruvate [cytosol] + D-Glucosamine phosphate [cytosol]
   Genes: 1423716_._3_._peg_._408

11. D-fructose transport via PEP:Pyr PTS
   Phosphoenolpyruvate [cytosol] + D-Fructose [extracellular] <=> Pyruvate [cytosol] + D-fructose-1-phosphate [cytosol]
   Genes: 1423716_._3_._peg_._1971 and 1423716_._3_._peg_._1971 and 1423716_._3_._peg_._1971 and 1423716_._3_._peg_._408

12. mannitol transport via PEP:Pyr PTS
   Phosphoenolpyruvate [cytosol] + D-Mannitol [extracellular] <=> Pyruvate [cytosol] + D-mannitol-1-phosphate [cytosol]
   Genes: 1423716_._3_._peg_._2125 and 1423716_._3_._peg_._2125 and 1423716_._3_._peg_._2126 and 1423716_._3_._peg_._408

13. maltose transport via PEP:Pyr PTS
   Phosphoenolpyruvate [cytosol] + Maltose [extracellular] <=> Pyruvate [cytosol] + maltose-6-phosphate [cytosol]
   Genes: 1423716_._3_._peg_._408

14. sucrose transport via PEP:Pyr PTS
   Phosphoenolpyruvate [cytosol] + Sucrose [extracellular] <=> Pyruvate [cytosol] + 6-Phosphosucrose [cytosol]
   Genes: 1423716_._3_._peg_._408

15. Galactitol transport via PEP:Pyr PTS
   Phosphoenolpyruvate [cytosol] + Dulcose [extracellular] <=> Pyruvate [cytosol] + Galactitol 1-phosphate [cytosol]
   Genes: 1423716_._3_._peg_._408

16. N-Acetyl-D-glucosamine transport via PEP:Pyr PTS
   Phosphoenolpyruvate [cytosol] + N-Acetyl-D-glucosamine [extracellular] <=> Pyruvate [cytosol] + N-Acetyl-D-glucosamine 6-phosphate [cytosol]
   Genes: 1423716_._3_._peg_._408

17. arbutin transport via PEP:Pyr PTS
   Phosphoenolpyruvate [cytosol] + Ursin [extracellular] <=> Pyruvate [cytosol] + Arbutin-6P [cytosol]
   Genes: (1423716_._3_._peg_._1113 or 1423716_._3_._peg_._1114) and (1423716_._3_._peg_._1113 or 1423716_._3_._peg_._1114) and (1423716_._3_._peg_._1113 or 1423716_._3_._peg_._1114) and 1423716_._3_._peg_._408

18. Lactose transport via PEP:Pyr PTS
   Phosphoenolpyruvate [cytosol] + LACT [extracellular] <=> Pyruvate [cytosol] + Lactose-6-phosphate [cytosol]
   Genes: 1423716_._3_._peg_._1668

19. D-sorbitol transport via PEP:Pyr PTS
   Phosphoenolpyruvate [cytosol] + Sorbitol [extracellular] <=> Pyruvate [cytosol] + Sorbitol 6-phosphate [cytosol]
   Genes: 1423716_._3_._peg_._408

20. D-mannose transport via PEP:Pyr PTS
   Phosphoenolpyruvate [cytosol] + D-Mannose [extracellular] <=> Pyruvate [cytosol] + D-mannose-6-phosphate [cytosol]
   Genes: (1423716_._3_._peg_._1488 or 1423716_._3_._peg_._2484) or ((1423716_._3_._peg_._1490 or 1423716_._3_._peg_._2485) and (1423716_._3_._peg_._1491 or 1423716_._3_._peg_._2486 or 1423716_._3_._peg_._2487) and (1423716_._3_._peg_._1491 or 1423716_._3_._peg_._2486 or 1423716_._3_._peg_._2487) and 1423716_._3_._peg_._408)

21. D-glucose transport via PEP:Pyr PTS
   D-Glucose [extracellular] + Phosphoenolpyruvate [cytosol] <=> Pyruvate [cytosol] + D-glucose-6-phosphate [cytosol]
   Genes: 1423716_._3_._peg_._408

22. trehalose transport via PEP:Pyr PTS
   Phosphoenolpyruvate [cytosol] + TRHL [extracellular] <=> Pyruvate [cytosol] + Trehalose 6-phosphate [cytosol]
   Genes: 1423716_._3_._peg_._276 and 1423716_._3_._peg_._276 and 1423716_._3_._peg_._408

23. cellobiose transport via PEP:Pyr PTS
   Phosphoenolpyruvate [cytosol] + CELB [extracellular] <=> Pyruvate [cytosol] + cellobiose 6-phoshate [cytosol]
   Genes: ((1423716_._3_._peg_._1102 or 1423716_._3_._peg_._1212 or 1423716_._3_._peg_._1335 or 1423716_._3_._peg_._1341 or 1423716_._3_._peg_._982) and 1423716_._3_._peg_._2328) or 1423716_._3_._peg_._2329

24. Cadmium-translocating P-type ATPase, EC 3.6.3.3, 3.6.3.46, 3.A.3.-.-
   H2O [cytosol] + ATP [cytosol] + Cd2+ [cytosol] => ADP [cytosol] + Phosphate [cytosol] + H+ [cytosol] + Cd2+ [extracellular]
   Genes: 1423716_._3_._peg_._1116 or 1423716_._3_._peg_._1658 or 1423716_._3_._peg_._272

25. H2Ot5
   H2O [cytosol] => H2O [extracellular]

26. Na+/glutamate symport
   L-Glutamate [extracellular] + Na+ [extracellular] <=> L-Glutamate [cytosol] + Na+ [cytosol]
   Genes: 1423716_._3_._peg_._418

27. L-arabinose transport via proton symport
   H+ [extracellular] + L-Arabinose [extracellular] <=> H+ [cytosol] + L-Arabinose [cytosol]
   Genes: 1423716_._3_._peg_._2509 or 1423716_._3_._peg_._2510

28. oligopeptide-transporting ATPase, EC 3.6.3.23, 3.A.1.5.-
   H2O [cytosol] + ATP [cytosol] + Cys-Gly [extracellular] => ADP [cytosol] + Phosphate [cytosol] + H+ [cytosol] + Cys-Gly [cytosol]
   Genes: (1423716_._3_._peg_._110 or 1423716_._3_._peg_._1246 or 1423716_._3_._peg_._2289) or (1423716_._3_._peg_._112 or 1423716_._3_._peg_._2291) or (1423716_._3_._peg_._111 or 1423716_._3_._peg_._2288) or (1423716_._3_._peg_._114 or 1423716_._3_._peg_._1975 or 1423716_._3_._peg_._208 or 1423716_._3_._peg_._209 or 1423716_._3_._peg_._2292 or 1423716_._3_._peg_._260 or 1423716_._3_._peg_._494 or 1423716_._3_._peg_._587)

29. D-gluconate transport via proton symport, reversible
   H+ [extracellular] + GLCN [extracellular] <=> H+ [cytosol] + GLCN [cytosol]
   Genes: 1423716_._3_._peg_._1752 or 1423716_._3_._peg_._2424

30. arginine/ornithine antiporter
   L-Arginine [extracellular] + Ornithine [cytosol] <=> L-Arginine [cytosol] + Ornithine [extracellular]
   Genes: 1423716_._3_._peg_._1593 or 1423716_._3_._peg_._505

31. iron (II) transport via ABC system
   H2O [cytosol] + ATP [cytosol] + Fe2+ [extracellular] => ADP [cytosol] + Phosphate [cytosol] + H+ [cytosol] + Fe2+ [cytosol]
   Genes: 1423716_._3_._peg_._1898 or 1423716_._3_._peg_._1899 or 1423716_._3_._peg_._1900

32. oligopeptide-transporting ATPase, EC 3.6.3.23, 3.A.1.5.-
   H2O [cytosol] + ATP [cytosol] + Gly-Met [extracellular] => ADP [cytosol] + Phosphate [cytosol] + H+ [cytosol] + Gly-Met [cytosol]
   Genes: (1423716_._3_._peg_._110 or 1423716_._3_._peg_._1246 or 1423716_._3_._peg_._2289) or (1423716_._3_._peg_._112 or 1423716_._3_._peg_._2291) or (1423716_._3_._peg_._111 or 1423716_._3_._peg_._2288) or (1423716_._3_._peg_._114 or 1423716_._3_._peg_._1975 or 1423716_._3_._peg_._208 or 1423716_._3_._peg_._209 or 1423716_._3_._peg_._2292 or 1423716_._3_._peg_._260 or 1423716_._3_._peg_._494 or 1423716_._3_._peg_._587)

33. phosphate-transporting ATPase, EC 3.6.3.27, 3.A.1.7.-, 7.3.2.1
   H2O [cytosol] + ATP [cytosol] + Phosphate [extracellular] <=> ADP [cytosol] + 2 Phosphate [cytosol] + H+ [cytosol]
   Genes: (1423716_._3_._peg_._117 or 1423716_._3_._peg_._666) and (1423716_._3_._peg_._120 or 1423716_._3_._peg_._121) and 1423716_._3_._peg_._118 and 1423716_._3_._peg_._119

34. nonpolar-amino-acid-transporting ATPase, EC 3.6.3.22
   H2O [cytosol] + ATP [cytosol] + L-Methionine [extracellular] => ADP [cytosol] + Phosphate [cytosol] + L-Methionine [cytosol] + H+ [cytosol]
   Genes: (1423716_._3_._peg_._2146 or 1423716_._3_._peg_._2162) and (1423716_._3_._peg_._2147 or 1423716_._3_._peg_._2161)

35. cytochrome oxidase bo3 (ubiquinol-8: 2.5 protons)
   0.5 O2 [cytosol] + 2.5 H+ [cytosol] + Ubiquinol-8 [cytosol] => H2O [cytosol] + 2.5 H+ [extracellular] + Ubiquinone-8 [cytosol]
   Genes: 1423716_._3_._peg_._1262 and 1423716_._3_._peg_._1263

36. Choline ABC transport
   H2O [cytosol] + ATP [cytosol] + Choline sulfate [extracellular] => ADP [cytosol] + Phosphate [cytosol] + H+ [cytosol] + Choline sulfate [cytosol]
   Genes: 1423716_._3_._peg_._348

37. zinc transport via ABC system, EC 3.A.1.15.-, 7.2.2.s
   H2O [cytosol] + ATP [cytosol] + Zn2+ [extracellular] => ADP [cytosol] + Phosphate [cytosol] + Zn2+ [cytosol] + H+ [cytosol]
   Genes: 1423716_._3_._peg_._1180 or 1423716_._3_._peg_._2438

38. choline transport via ABC system
   H2O [cytosol] + ATP [cytosol] + Choline [extracellular] => ADP [cytosol] + Phosphate [cytosol] + H+ [cytosol] + Choline [cytosol]
   Genes: 1423716_._3_._peg_._348

39. oligopeptide-transporting ATPase, EC 3.6.3.23, 3.A.1.5.-
   H2O [cytosol] + ATP [cytosol] + ala-L-asp-L [extracellular] => ADP [cytosol] + Phosphate [cytosol] + H+ [cytosol] + ala-L-asp-L [cytosol]
   Genes: (1423716_._3_._peg_._110 or 1423716_._3_._peg_._1246 or 1423716_._3_._peg_._2289) or (1423716_._3_._peg_._112 or 1423716_._3_._peg_._2291) or (1423716_._3_._peg_._111 or 1423716_._3_._peg_._2288) or (1423716_._3_._peg_._114 or 1423716_._3_._peg_._1975 or 1423716_._3_._peg_._208 or 1423716_._3_._peg_._209 or 1423716_._3_._peg_._2292 or 1423716_._3_._peg_._260 or 1423716_._3_._peg_._494 or 1423716_._3_._peg_._587)

40. Gly-Phe ABC transporters, EC 3.A.1.5.-
   H2O [cytosol] + ATP [cytosol] + Gly-Phe [extracellular] => ADP [cytosol] + Phosphate [cytosol] + H+ [cytosol] + Gly-Phe [cytosol]
   Genes: (1423716_._3_._peg_._110 or 1423716_._3_._peg_._1246 or 1423716_._3_._peg_._2289) or (1423716_._3_._peg_._112 or 1423716_._3_._peg_._2291) or (1423716_._3_._peg_._111 or 1423716_._3_._peg_._2288) or (1423716_._3_._peg_._114 or 1423716_._3_._peg_._1975 or 1423716_._3_._peg_._208 or 1423716_._3_._peg_._209 or 1423716_._3_._peg_._2292 or 1423716_._3_._peg_._260 or 1423716_._3_._peg_._494 or 1423716_._3_._peg_._587)

41. D-serine transport via proton symport, EC 2.A.3.1.-
   H+ [extracellular] + D-Serine [extracellular] <=> H+ [cytosol] + D-Serine [cytosol]
   Genes: 1423716_._3_._peg_._2252

42. SERt2, EC 2.A.42.-.-
   L-Serine [extracellular] + H+ [extracellular] <=> L-Serine [cytosol] + H+ [cytosol]
   Genes: 1423716_._3_._peg_._2252

43. D-xylose transport in via proton symport
   H+ [extracellular] + Xylose [extracellular] <=> H+ [cytosol] + Xylose [cytosol]
   Genes: (1423716_._3_._peg_._2509 or 1423716_._3_._peg_._2510) or 1423716_._3_._peg_._2469

44. D-methionine transport via ABC system, EC 7.4.2.j
   H2O [cytosol] + ATP [cytosol] + D-Methionine [extracellular] => ADP [cytosol] + Phosphate [cytosol] + H+ [cytosol] + D-Methionine [cytosol]
   Genes: (1423716_._3_._peg_._2146 or 1423716_._3_._peg_._2162) and (1423716_._3_._peg_._2147 or 1423716_._3_._peg_._2161)

45. Butyro-betaine ABC transport
   H2O [cytosol] + ATP [cytosol] + Butyro-betaine [extracellular] => ADP [cytosol] + Phosphate [cytosol] + H+ [cytosol] + Butyro-betaine [cytosol]
   Genes: (1423716_._3_._peg_._1523 or 1423716_._3_._peg_._1722 or 1423716_._3_._peg_._2403) and (1423716_._3_._peg_._1604 or 1423716_._3_._peg_._2402) and (1423716_._3_._peg_._2325 or 1423716_._3_._peg_._2403 or 1423716_._3_._peg_._783)

46. Gly-Cys ABC transporters, EC 3.A.1.5.-
   H2O [cytosol] + ATP [cytosol] + Gly-Cys [extracellular] => ADP [cytosol] + Phosphate [cytosol] + H+ [cytosol] + Gly-Cys [cytosol]
   Genes: (1423716_._3_._peg_._110 or 1423716_._3_._peg_._1246 or 1423716_._3_._peg_._2289) or (1423716_._3_._peg_._112 or 1423716_._3_._peg_._2291) or (1423716_._3_._peg_._111 or 1423716_._3_._peg_._2288) or (1423716_._3_._peg_._114 or 1423716_._3_._peg_._1975 or 1423716_._3_._peg_._208 or 1423716_._3_._peg_._209 or 1423716_._3_._peg_._2292 or 1423716_._3_._peg_._260 or 1423716_._3_._peg_._494 or 1423716_._3_._peg_._587)

47. Xanthine ion-coupled transport, EC 2.A.40.-.-
   H+ [extracellular] + XAN [extracellular] <=> H+ [cytosol] + XAN [cytosol]
   Genes: 1423716_._3_._peg_._2313

48. oligopeptide-transporting ATPase, EC 3.6.3.23, 3.A.1.5.-
   H2O [cytosol] + ATP [cytosol] + Gly-Gln [extracellular] => ADP [cytosol] + Phosphate [cytosol] + H+ [cytosol] + Gly-Gln [cytosol]
   Genes: (1423716_._3_._peg_._110 or 1423716_._3_._peg_._1246 or 1423716_._3_._peg_._2289) or (1423716_._3_._peg_._112 or 1423716_._3_._peg_._2291) or (1423716_._3_._peg_._111 or 1423716_._3_._peg_._2288) or (1423716_._3_._peg_._114 or 1423716_._3_._peg_._1975 or 1423716_._3_._peg_._208 or 1423716_._3_._peg_._209 or 1423716_._3_._peg_._2292 or 1423716_._3_._peg_._260 or 1423716_._3_._peg_._494 or 1423716_._3_._peg_._587)

49. D-alanine transport via proton symport, EC 2.A.3.1.-
   H+ [extracellular] + D-Alanine [extracellular] <=> H+ [cytosol] + D-Alanine [cytosol]
   Genes: 1423716_._3_._peg_._2252 or 1423716_._3_._peg_._2252

50. D-galactose transport in via proton symport
   H+ [extracellular] + Galactose [extracellular] <=> H+ [cytosol] + Galactose [cytosol]
   Genes: 1423716_._3_._peg_._2509 or 1423716_._3_._peg_._2510

51. Na+/malate symporter
   L-Malate [extracellular] + Na+ [extracellular] <=> L-Malate [cytosol] + Na+ [cytosol]
   Genes: 1423716_._3_._peg_._1890

52. Maltose permease MAL31, EC 2.A.56.-.-
   H+ [extracellular] + L-Malate [extracellular] <=> H+ [cytosol] + L-Malate [cytosol]
   Genes: 1423716_._3_._peg_._1890

53. L-lysine reversible transport via proton symport
   L-Lysine [extracellular] + H+ [extracellular] <=> L-Lysine [cytosol] + H+ [cytosol]
   Genes: 1423716_._3_._peg_._1736 or 1423716_._3_._peg_._630

54. Glycine betaine transport via ABC system, EC 3.A.1.12.-
   H2O [cytosol] + ATP [cytosol] + BET [extracellular] => ADP [cytosol] + Phosphate [cytosol] + H+ [cytosol] + BET [cytosol]
   Genes: ((1423716_._3_._peg_._1523 or 1423716_._3_._peg_._1722 or 1423716_._3_._peg_._2403) and (1423716_._3_._peg_._1604 or 1423716_._3_._peg_._2402) and (1423716_._3_._peg_._2325 or 1423716_._3_._peg_._2403 or 1423716_._3_._peg_._783)) or (1423716_._3_._peg_._1604 or 1423716_._3_._peg_._2402)

55. Gly-Try ABC transporters, EC 3.A.1.5.-
   H2O [cytosol] + ATP [cytosol] + Gly-Tyr [extracellular] => ADP [cytosol] + Phosphate [cytosol] + H+ [cytosol] + Gly-Tyr [cytosol]
   Genes: (1423716_._3_._peg_._110 or 1423716_._3_._peg_._1246 or 1423716_._3_._peg_._2289) or (1423716_._3_._peg_._112 or 1423716_._3_._peg_._2291) or (1423716_._3_._peg_._111 or 1423716_._3_._peg_._2288) or (1423716_._3_._peg_._114 or 1423716_._3_._peg_._1975 or 1423716_._3_._peg_._208 or 1423716_._3_._peg_._209 or 1423716_._3_._peg_._2292 or 1423716_._3_._peg_._260 or 1423716_._3_._peg_._494 or 1423716_._3_._peg_._587)

56. ATP phosphohydrolase (ferric-ion-transporting), EC 3.6.3.30, 7.2.2.e
   H2O [cytosol] + ATP [cytosol] + fe3 [extracellular] => ADP [cytosol] + Phosphate [cytosol] + H+ [cytosol] + fe3 [cytosol]

57. Proton sodium antiport
   H+ [cytosol] + Na+ [extracellular] <=> H+ [extracellular] + Na+ [cytosol]
   Genes: (1423716_._3_._peg_._557 or 1423716_._3_._peg_._582) or 1423716_._3_._peg_._606 or 1423716_._3_._peg_._606

58. manganese transport in via proton symport, EC 2.A.55.-.-
   Mn2+ [extracellular] + H+ [extracellular] => Mn2+ [cytosol] + H+ [cytosol]
   Genes: 1423716_._3_._peg_._1755 or 1423716_._3_._peg_._1835 or 1423716_._3_._peg_._1836 or 1423716_._3_._peg_._874

59. cobalt transport in/out via permease (no H+)
   Co2+ [cytosol] <=> Co2+ [extracellular]
   Genes: 1423716_._3_._peg_._101 or 1423716_._3_._peg_._2256

60. arsenobetaine transport in via ABC system
   H2O [cytosol] + ATP [cytosol] + ARSENOBETAINE [extracellular] => ADP [cytosol] + Phosphate [cytosol] + H+ [cytosol] + ARSENOBETAINE [cytosol]
   Genes: (1423716_._3_._peg_._1523 or 1423716_._3_._peg_._1722 or 1423716_._3_._peg_._2403) and (1423716_._3_._peg_._1604 or 1423716_._3_._peg_._2402) and (1423716_._3_._peg_._2325 or 1423716_._3_._peg_._2403 or 1423716_._3_._peg_._783)

61. L-methionine S-oxide transport via ABC system
   H2O [cytosol] + ATP [cytosol] + L-Methionine S-oxide [extracellular] => ADP [cytosol] + Phosphate [cytosol] + H+ [cytosol] + L-Methionine S-oxide [cytosol]
   Genes: (1423716_._3_._peg_._2146 or 1423716_._3_._peg_._2162) and (1423716_._3_._peg_._2147 or 1423716_._3_._peg_._2161)

62. Transport of a-ketoglutarate, extracellular, EC 2.A.1.6.-
   2-Oxoglutarate [extracellular] + H+ [extracellular] <=> 2-Oxoglutarate [cytosol] + H+ [cytosol]
   Genes: 1423716_._3_._peg_._1890

63. Mercury (Hg+2) ABC transporter
   H2O [cytosol] + ATP [cytosol] + Hg2+ [cytosol] => ADP [cytosol] + Phosphate [cytosol] + H+ [cytosol] + Hg2+ [extracellular]
   Genes: 1423716_._3_._peg_._1116 or 1423716_._3_._peg_._1658 or 1423716_._3_._peg_._272

64. oligopeptide-transporting ATPase, EC 3.6.3.23, 3.A.1.5.-
   H2O [cytosol] + ATP [cytosol] + Ala-Leu [extracellular] => ADP [cytosol] + Phosphate [cytosol] + H+ [cytosol] + Ala-Leu [cytosol]
   Genes: (1423716_._3_._peg_._110 or 1423716_._3_._peg_._1246 or 1423716_._3_._peg_._2289) or (1423716_._3_._peg_._112 or 1423716_._3_._peg_._2291) or (1423716_._3_._peg_._111 or 1423716_._3_._peg_._2288) or (1423716_._3_._peg_._114 or 1423716_._3_._peg_._1975 or 1423716_._3_._peg_._208 or 1423716_._3_._peg_._209 or 1423716_._3_._peg_._2292 or 1423716_._3_._peg_._260 or 1423716_._3_._peg_._494 or 1423716_._3_._peg_._587)

65. oligopeptide-transporting ATPase, EC 3.6.3.23
   H2O [cytosol] + ATP [cytosol] + gly-asp-L [extracellular] => ADP [cytosol] + Phosphate [cytosol] + H+ [cytosol] + gly-asp-L [cytosol]
   Genes: (1423716_._3_._peg_._110 or 1423716_._3_._peg_._1246 or 1423716_._3_._peg_._2289) or (1423716_._3_._peg_._112 or 1423716_._3_._peg_._2291) or (1423716_._3_._peg_._111 or 1423716_._3_._peg_._2288) or (1423716_._3_._peg_._114 or 1423716_._3_._peg_._1975 or 1423716_._3_._peg_._208 or 1423716_._3_._peg_._209 or 1423716_._3_._peg_._2292 or 1423716_._3_._peg_._260 or 1423716_._3_._peg_._494 or 1423716_._3_._peg_._587)

66. cytochrome oxidase bd (menaquinol-8: 2 protons)
   0.5 O2 [cytosol] + 2 H+ [cytosol] + Menaquinol 8 [cytosol] => H2O [cytosol] + 2 H+ [extracellular] + Menaquinone 8 [cytosol]
   Genes: 1423716_._3_._peg_._1262 or 1423716_._3_._peg_._1263

67. monosaccharide-transporting ATPase, EC 3.6.3.17
   H2O [cytosol] + ATP [cytosol] + D-Ribose [extracellular] => ADP [cytosol] + Phosphate [cytosol] + H+ [cytosol] + D-Ribose [cytosol]
   Genes: 1423716_._3_._peg_._954

68. Hypoxanthine ion-coupled transport
   H+ [extracellular] + HYXN [extracellular] <=> H+ [cytosol] + HYXN [cytosol]
   Genes: 1423716_._3_._peg_._1467 or 1423716_._3_._peg_._1468 or 1423716_._3_._peg_._2381 or 1423716_._3_._peg_._2394

69. Crotono-betaine ABC transport
   H2O [cytosol] + ATP [cytosol] + crotonobetaine [extracellular] => ADP [cytosol] + Phosphate [cytosol] + H+ [cytosol] + crotonobetaine [cytosol]
   Genes: (1423716_._3_._peg_._1523 or 1423716_._3_._peg_._1722 or 1423716_._3_._peg_._2403) and (1423716_._3_._peg_._1604 or 1423716_._3_._peg_._2402) and (1423716_._3_._peg_._2325 or 1423716_._3_._peg_._2403 or 1423716_._3_._peg_._783)

70. Dipeptide transport via ABC system (gly-pro-L), EC 3.A.1.5.-
   H2O [cytosol] + ATP [cytosol] + gly-pro-L [extracellular] => ADP [cytosol] + Phosphate [cytosol] + H+ [cytosol] + gly-pro-L [cytosol]
   Genes: (1423716_._3_._peg_._110 or 1423716_._3_._peg_._1246 or 1423716_._3_._peg_._2289) or (1423716_._3_._peg_._112 or 1423716_._3_._peg_._2291) or (1423716_._3_._peg_._111 or 1423716_._3_._peg_._2288) or (1423716_._3_._peg_._114 or 1423716_._3_._peg_._1975 or 1423716_._3_._peg_._208 or 1423716_._3_._peg_._209 or 1423716_._3_._peg_._2292 or 1423716_._3_._peg_._260 or 1423716_._3_._peg_._494 or 1423716_._3_._peg_._587)

71. Gly-Leu ABC transporters, EC 3.A.1.5.-
   H2O [cytosol] + ATP [cytosol] + Gly-Leu [extracellular] => ADP [cytosol] + Phosphate [cytosol] + H+ [cytosol] + Gly-Leu [cytosol]
   Genes: (1423716_._3_._peg_._110 or 1423716_._3_._peg_._1246 or 1423716_._3_._peg_._2289) or (1423716_._3_._peg_._112 or 1423716_._3_._peg_._2291) or (1423716_._3_._peg_._111 or 1423716_._3_._peg_._2288) or (1423716_._3_._peg_._114 or 1423716_._3_._peg_._1975 or 1423716_._3_._peg_._208 or 1423716_._3_._peg_._209 or 1423716_._3_._peg_._2292 or 1423716_._3_._peg_._260 or 1423716_._3_._peg_._494 or 1423716_._3_._peg_._587)

72. Biotin ABC transporter
   H2O [cytosol] + ATP [cytosol] + BIOT [extracellular] => ADP [cytosol] + Phosphate [cytosol] + H+ [cytosol] + BIOT [cytosol]
   Genes: 1423716_._3_._peg_._153

73. O2 transport via diffusion
   O2 [extracellular] <=> O2 [cytosol]

74. Dipeptide transport via ABC system (gly-glu)
   H2O [cytosol] + ATP [cytosol] + gly-glu-L [extracellular] => ADP [cytosol] + Phosphate [cytosol] + H+ [cytosol] + gly-glu-L [cytosol]
   Genes: (1423716_._3_._peg_._110 or 1423716_._3_._peg_._1246 or 1423716_._3_._peg_._2289) or (1423716_._3_._peg_._112 or 1423716_._3_._peg_._2291) or (1423716_._3_._peg_._111 or 1423716_._3_._peg_._2288) or (1423716_._3_._peg_._114 or 1423716_._3_._peg_._1975 or 1423716_._3_._peg_._208 or 1423716_._3_._peg_._209 or 1423716_._3_._peg_._2292 or 1423716_._3_._peg_._260 or 1423716_._3_._peg_._494 or 1423716_._3_._peg_._587)

75. oligopeptide-transporting ATPase, EC 3.6.3.23, 3.A.1.5.-
   H2O [cytosol] + ATP [cytosol] + Ala-Gln [extracellular] => ADP [cytosol] + Phosphate [cytosol] + H+ [cytosol] + Ala-Gln [cytosol]
   Genes: (1423716_._3_._peg_._110 or 1423716_._3_._peg_._1246 or 1423716_._3_._peg_._2289) or (1423716_._3_._peg_._112 or 1423716_._3_._peg_._2291) or (1423716_._3_._peg_._111 or 1423716_._3_._peg_._2288) or (1423716_._3_._peg_._114 or 1423716_._3_._peg_._1975 or 1423716_._3_._peg_._208 or 1423716_._3_._peg_._209 or 1423716_._3_._peg_._2292 or 1423716_._3_._peg_._260 or 1423716_._3_._peg_._494 or 1423716_._3_._peg_._587)

76. Uracil permease, EC 2.A.40.-.-
   H+ [extracellular] + Uracil [extracellular] <=> H+ [cytosol] + Uracil [cytosol]
   Genes: 1423716_._3_._peg_._2028

77. Dipeptide transport via ABC system (met-ala), EC 3.A.1.5.-
   H2O [cytosol] + ATP [cytosol] + met-L-ala-L [extracellular] => ADP [cytosol] + Phosphate [cytosol] + H+ [cytosol] + met-L-ala-L [cytosol]
   Genes: (1423716_._3_._peg_._110 or 1423716_._3_._peg_._1246 or 1423716_._3_._peg_._2289) or (1423716_._3_._peg_._112 or 1423716_._3_._peg_._2291) or (1423716_._3_._peg_._111 or 1423716_._3_._peg_._2288) or (1423716_._3_._peg_._114 or 1423716_._3_._peg_._1975 or 1423716_._3_._peg_._208 or 1423716_._3_._peg_._209 or 1423716_._3_._peg_._2292 or 1423716_._3_._peg_._260 or 1423716_._3_._peg_._494 or 1423716_._3_._peg_._587)

78. Dipeptide transport via ABC system (gly-asn), EC 3.A.1.5.-
   H2O [cytosol] + ATP [cytosol] + gly-asn-L [extracellular] => ADP [cytosol] + Phosphate [cytosol] + H+ [cytosol] + gly-asn-L [cytosol]
   Genes: (1423716_._3_._peg_._110 or 1423716_._3_._peg_._1246 or 1423716_._3_._peg_._2289) or (1423716_._3_._peg_._112 or 1423716_._3_._peg_._2291) or (1423716_._3_._peg_._111 or 1423716_._3_._peg_._2288) or (1423716_._3_._peg_._114 or 1423716_._3_._peg_._1975 or 1423716_._3_._peg_._208 or 1423716_._3_._peg_._209 or 1423716_._3_._peg_._2292 or 1423716_._3_._peg_._260 or 1423716_._3_._peg_._494 or 1423716_._3_._peg_._587)

79. Potassium uptake, EC 1.A.1.-.-
   K+ [extracellular] <=> K+ [cytosol]
   Genes: 1423716_._3_._peg_._835

80. oligopeptide-transporting ATPase, EC 3.6.3.23, 3.A.1.5.-
   H2O [cytosol] + ATP [cytosol] + Ala-His [extracellular] => ADP [cytosol] + Phosphate [cytosol] + H+ [cytosol] + Ala-His [cytosol]
   Genes: (1423716_._3_._peg_._110 or 1423716_._3_._peg_._1246 or 1423716_._3_._peg_._2289) or (1423716_._3_._peg_._112 or 1423716_._3_._peg_._2291) or (1423716_._3_._peg_._111 or 1423716_._3_._peg_._2288) or (1423716_._3_._peg_._114 or 1423716_._3_._peg_._1975 or 1423716_._3_._peg_._208 or 1423716_._3_._peg_._209 or 1423716_._3_._peg_._2292 or 1423716_._3_._peg_._260 or 1423716_._3_._peg_._494 or 1423716_._3_._peg_._587)

81. CO2 transporter via diffusion
   CO2 [extracellular] <=> CO2 [cytosol]

82. calcium transport in/out via proton antiporter, EC 2.A.19.-.-
   Ca2+ [extracellular] + H+ [cytosol] => Ca2+ [cytosol] + H+ [extracellular]

83. chlorideion transport out via diffusion
   Cl- [extracellular] => Cl- [cytosol]

84. L-tryptophan transport in via proton symport, EC 2.A.3.1.-
   L-Tryptophan [extracellular] + H+ [extracellular] => L-Tryptophan [cytosol] + H+ [cytosol]

85. Trimetaphosphate transport in via proton symport
   H+ [extracellular] + Thiamine phosphate [extracellular] => H+ [cytosol] + Thiamine phosphate [cytosol]

86. spermidine transport via ABC system, EC 3.6.3.31
   H2O [cytosol] + ATP [cytosol] + Spermidine [extracellular] => ADP [cytosol] + Phosphate [cytosol] + H+ [cytosol] + Spermidine [cytosol]

87. Menaquinone transport
   Menaquinone 7 [extracellular] => Menaquinone 7 [cytosol]

88. NMN permease
   Nicotinamide ribonucleotide [extracellular] => Nicotinamide ribonucleotide [cytosol]

89. ATP-dependent permease AUS1
   Lanosterol [extracellular] => Lanosterol [cytosol]

90. Heme transport via ABC system
   H2O [cytosol] + ATP [cytosol] + Heme [extracellular] => ADP [cytosol] + Phosphate [cytosol] + Heme [cytosol] + H+ [cytosol]

91. riboflavin transport in via proton symport
   H+ [extracellular] + Riboflavin [extracellular] => H+ [cytosol] + Riboflavin [cytosol]

92. Pantothenate sodium symporter
   PAN [extracellular] + Na+ [extracellular] => PAN [cytosol] + Na+ [cytosol]

93. Branched chain amino acid:H+ symporter (Isoleucine)
   H+ [extracellular] + L-Isoleucine [extracellular] => H+ [cytosol] + L-Isoleucine [cytosol]

94. Octadecanoate transport via proton symport
   H+ [extracellular] + ocdca [extracellular] => H+ [cytosol] + ocdca [cytosol]

95. NADH dehydrogenase (demethylmenaquinone-8 & 2.8 protons), EC 1.6.5.3
   NAD [cytosol] + 2.8 H+ [extracellular] + 2-Demethylmenaquinol 8 [cytosol] => NADH [cytosol] + 3.8 H+ [cytosol] + 2-Demethylmenaquinone 8 [cytosol]

96. sulfate transport in via proton symport, EC 2.A.53.-.-
   Sulfate [extracellular] + H+ [extracellular] => Sulfate [cytosol] + H+ [cytosol]

97. folate transport via proton simport
   H+ [extracellular] + Folate [extracellular] => H+ [cytosol] + Folate [cytosol]

98. L-valine transport in via proton symport
   H+ [extracellular] + L-Valine [extracellular] => H+ [cytosol] + L-Valine [cytosol]

99. Copper transport via ABC system
   H2O [cytosol] + ATP [cytosol] + Cu2+ [extracellular] => ADP [cytosol] + Phosphate [cytosol] + Cu2+ [cytosol] + H+ [cytosol]
   Genes: 1423716_._3_._peg_._1116 or 1423716_._3_._peg_._1658 or 1423716_._3_._peg_._272

100. Copper-transporting ATPase, EC 3.6.3.-, 3.6.3.4, 3.A.3.-.-
   H2O [cytosol] + ATP [cytosol] + Cu2+ [cytosol] => ADP [cytosol] + Phosphate [cytosol] + Cu2+ [extracellular] + H+ [cytosol]
   Genes: 1423716_._3_._peg_._1116 or 1423716_._3_._peg_._1658 or 1423716_._3_._peg_._272

101. Mg2+-importing ATPase, EC 3.6.3.2, 7.2.2.m
   H2O [cytosol] + ATP [cytosol] + Mg [extracellular] => ADP [cytosol] + Phosphate [cytosol] + H+ [cytosol] + Mg [cytosol]

102. magnesium transport in/out via permease (no H+), EC 1.A.35.-.-
   Mg [cytosol] <=> Mg [extracellular]
   Genes: 1423716_._3_._peg_._101 or 1423716_._3_._peg_._2256

Subsystem: Transport